Phenylalanine metabolism in Limosilactobacillus reuteri
Subsystem of Lactobacillus reuteri strain KLR2008 (Tjmoutinho/Lactobacillus), a genome-scale metabolic model of Limosilactobacillus reuteri. It holds 5 reactions and 4 genes.
The model file names no subsystems; reactions are grouped by the subsystem or pathway that their identifiers have in BiGG, VMH, KEGG or MetaCyc, so a group may be only a fragment of its pathway.

1. 2-phenylacetamide amidohydrolase, EC 3.5.1.4
   H2O + H+ + 2-Phenylacetamide <=> NH3 + PACT  (cytosol)
   Genes: 1598_._305_._peg_._308

2. acetaldehyde:NAD+ oxidoreductase (CoA-acetylating), EC 1.2.1.10
   NAD + CoA + Acetaldehyde <=> NADH + Acetyl-CoA + H+  (cytosol)
   Genes: 1598_._305_._peg_._218

3. 2-Hydroxy-6-oxonona-2,4-diene-1,9-dioate succinylhydrolase, EC 3.7.1.-, 3.7.1.14
   H2O + 2-Hydroxy-6-oxonona-2,4-diene-1,9-dioate => Succinate + H+ + Oxopent-4-enoate  (cytosol)
   Genes: 1598_._305_._peg_._621

4. 2-hydroxy-6-ketononotrienedioate hydrolase, EC 3.7.1.-, 3.7.1.14
   H2O + 2-Hydroxy-6-ketononatrienedioate => H+ + Fumarate + Oxopent-4-enoate  (cytosol)
   Genes: 1598_._305_._peg_._621

5. (S)-3-hydroxyacyl-CoA:NAD+ oxidoreductase, EC 1.1.1.157, 1.1.1.35
   NAD + 4 H+ + (3S)-3-Hydroxyadipyl-CoA <=> NADH + 3-Oxoadipyl-CoA  (cytosol)
   Genes: 1598_._305_._peg_._1284 or 1598_._305_._peg_._1284

Genes: 1598_._305_._peg_._308, 1598_._305_._peg_._218, 1598_._305_._peg_._621, 1598_._305_._peg_._1284